A KEGG organism pathway
Organism: Pseudomonas protegens Cab57 (Prokaryotes > Bacteria > other Gammaproteobacteria > Pseudomonas)
The steps and any description are KEGG's general ones. This genome's genes are matched to them by orthology.

[Reactions]
- UDP-alpha-D-galactose <=> UDP-glucose. UDP-glucose <=> UDP-alpha-D-galactose (R00291, EC 5.1.3.2). Catalysed by UDP-glucose 4-epimerase: PPC_1998, PPC_3008, galE (PPC_5374), PPC_5486.
- alpha-D-Glucose <=> alpha-D-Glucose 6-phosphate. ATP + alpha-D-Glucose <=> ADP + alpha-D-Glucose 6-phosphate (R01786, EC 2.7.1.2). Catalysed by glucokinase: glk (PPC_4723).
- D-Glucose 1-phosphate <=> UDP-glucose. UTP + D-Glucose 1-phosphate <=> Diphosphate + UDP-glucose (R00289, EC 2.7.7.9). Catalysed by UTP--glucose-1-phosphate uridylyltransferase: PPC_3423.
- D-Glucose 1-phosphate <=> alpha-D-Glucose 6-phosphate (R00959, EC 5.4.2.2). Catalysed by phosphoglucomutase: PPC_3256; phosphomannomutase / phosphoglucomutase: PPC_6007.

This pathway is Galactose metabolism - Pseudomonas protegens Cab57.
KEGG pathway ppro00052
Class: Metabolism > Carbohydrate metabolism
